Thiamine metabolism in Acinetobacter baumannii 48055
Subsystem of AGORA2 Acinetobacter baumannii 48055, a genome-scale metabolic model of Acinetobacter baumannii 48055, version 2.01. It holds 13 reactions and 14 genes.

reaction | equation | compartment | EC | gene rule | PMID
AHMMPS: 4-amino-5-hydroxymethyl-2-methylpyrimidine synthetase | 5-amino-1-(5-phospho-D-ribosyl)imidazole + H2O → 4-Amino-5-hydroxymethyl-2-methylpyrimidine + glycolaldehyde + 0.5 O2 + phosphate | cytosol | - | H670_RS0115790 | -
HMPK1: hydroxymethylpyrimidine kinase (ATP) | 4-Amino-5-hydroxymethyl-2-methylpyrimidine + ATP → 4-Amino-2-methyl-5-phosphomethylpyrimidine + ADP + H+ | cytosol | 2.7.1.49 | H670_RS0111905 | -
PMPK: phosphomethylpyrimidine kinase | 4-Amino-2-methyl-5-phosphomethylpyrimidine + ATP → 2-Methyl-4-amino-5-hydroxymethylpyrimidine diphosphate + ADP | cytosol | 2.7.4.7 | 1293574.3.2315_18.peg | -
TMPPP: thiamine-phosphate diphosphorylase | 2-Methyl-4-amino-5-hydroxymethylpyrimidine diphosphate + 4-Methyl-5-(2-phosphoethyl)-thiazole + H+ → Diphosphate + Thiamin monophosphate | cytosol | 2.5.1.3 | H670_RS0102390 | -
TMPK: thiamine-phosphate kinase | ATP + Thiamin monophosphate → ADP + Thiamine diphosphate | cytosol | 2.7.4.16 | H670_RS0105830 | -
TMPPP_1: Thiamine-phosphate diphosphorylase | 2-Methyl-4-amino-5-hydroxymethylpyrimidine diphosphate + 4-Methyl-5-[2-(phosphonooxy)ethyl]-1,3-thiazole-2-carboxylate + 2 H+ ⇌ CO2 + Diphosphate + Thiamin monophosphate | cytosol | - | 1293574.3.471_5.peg | -
AMPMS2: 4-amino-2-methyl-5-phosphomethylpyrimidine synthetase | 5-amino-1-(5-phospho-D-ribosyl)imidazole + H2O + NAD+ → 4-Amino-2-methyl-5-phosphomethylpyrimidine + 2 Formate + 3 H+ + NADH | cytosol | - | - | -
AMPMS3: 4-amino-2-methyl-5-phosphomethylpyrimidine synthetase | 5-amino-1-(5-phospho-D-ribosyl)imidazole + S-Adenosyl-L-methionine → 4-Amino-2-methyl-5-phosphomethylpyrimidine + carbon monoxide + 5-Deoxyadenosine + Formate + 2 H+ + L-methionine | cytosol | - | 1293574.3.3060_16.peg | -
GLYO: Glycine oxidase | Glycine + O2 → Hydrogen peroxide + Iminoglycine | cytosol | 1.4.3.19 | 1293574.3.219.peg | -
DXYTST: Thiazole synthase | 1-deoxy-D-xylulose 5-phosphate + Iminoglycine + Thiocarboxy-[ThiS protein] ⇌ 2-[(2R,5Z)-2-Carboxy-4-methylthiazol-5(2H)-ylidene]ethyl phosphate + 2 H2O + H+ + [ThiS protein] | cytosol | - | 1293574.3.625.peg | -
GLYO1: Glycine oxidase | Glycine + H2O + O2 → glyoxylate + Hydrogen peroxide + Ammonium | cytosol | 1.4.3.19, 1.4.3.3 | H670_RS0101145 | -
HETZK: hydroxyethylthiazole kinase | 4-Methyl-5-(2-hydroxyethyl)-thiazole + ATP → 4-Methyl-5-(2-phosphoethyl)-thiazole + ADP + H+ | cytosol | 2.7.1.50 | H670_RS0115465 | -
THZPSN: thiazole phosphate synthesis | ATP + L-cysteine + 1-deoxy-D-xylulose 5-phosphate + L-tyrosine → 4-Hydroxy-benzyl alcohol + 4-Methyl-5-(2-phosphoethyl)-thiazole + L-alanine + AMP + CO2 + H2O + H+ + Diphosphate | cytosol | - | H670_RS0103180 and unknown genes and H670_RS0110895 and H670_RS0103175 | -

Genes: H670_RS0115790, 1293574.3.3060_16.peg, 1293574.3.625.peg, 1293574.3.219.peg, H670_RS0101145, H670_RS0115465, H670_RS0111905, 1293574.3.2315_18.peg, H670_RS0103180, H670_RS0110895, H670_RS0103175, H670_RS0105830, H670_RS0102390, 1293574.3.471_5.peg